# RNA degradation - Campylobacter jejuni subsp. jejuni MTVDSCj20
KEGG pathway cjv03018
Organism: Campylobacter jejuni subsp. jejuni MTVDSCj20 (Prokaryotes > Bacteria > Campylobacterota > Campylobacter)
Projected from a reference pathway through KEGG orthologs, so not all of it need apply to this organism.
Class: Genetic Information Processing > Folding, sorting and degradation

## Genes
- nudH (MTVDSCj20_0601): (di)nucleoside polyphosphate hydrolase [K08311; EC 3.6.1.-]
- eno (MTVDSCj20_1637): enolase [K01689; EC 4.2.1.11]
- pnp (MTVDSCj20_1259): polynucleotide phosphorylase [K00962; EC 2.7.7.8]
- rnr (MTVDSCj20_0648): ribonuclease R [K12573; EC 3.1.13.1]
- rho (MTVDSCj20_1163): transcription termination factor [K03628]
- MTVDSCj20_1214: hypothetical protein, HD family hydrolase [K18682; EC 3.1.-.-]
- MTVDSCj20_1677: mRNA degradation ribonuclease J1/J2 (metallo-beta-lactamase superfamily) [K12574; EC 3.1.-.-]
- dnaK (MTVDSCj20_0768): chaperone and heat shock protein 70 [K04043]
- groEL (MTVDSCj20_1226): 60 kD chaperonin (cpn60) [K04077; EC 5.6.1.7]
- ppk (MTVDSCj20_1340): polyphosphate kinase [K00937; EC 2.7.4.1]
- ppk2 (MTVDSCj20_0624): polyphosphate kinase 2 [K22468; EC 2.7.4.34]
